Pathway: Metabolic pathways - Hemicordylus capensis (graceful crag lizard) (part 8 of 14)
KEGG pathway hcg01100
Organism: Hemicordylus capensis (graceful crag lizard) (Eukaryotes > Animals > Reptiles > Squamata)
Genes are placed on KEGG's reference pathway by orthology. The organism may not use every step.

[Further reactions]
beta-Alanine <=> Carnosine. Carnosine + H2O <=> beta-Alanine + L-Histidine (R01166, EC 3.4.13.18, 3.4.13.20). Catalysed by beta-Ala-His dipeptidase: 128323776; cytosolic nonspecific dipeptidase: 128322834, 128324974.
beta-Alanine + N(pi)-Methyl-L-histidine <=> beta-Alanyl-N(pi)-methyl-L-histidine. ATP + N(pi)-Methyl-L-histidine + beta-Alanine <=> ADP + Orthophosphate + beta-Alanyl-N(pi)-methyl-L-histidine (R03286, EC 6.3.2.11). Catalysed by carnosine synthase: CARNS1.
beta-Alanine + N(pi)-Methyl-L-histidine <=> beta-Alanyl-N(pi)-methyl-L-histidine. beta-Alanyl-N(pi)-methyl-L-histidine + H2O <=> beta-Alanine + N(pi)-Methyl-L-histidine (R03288, EC 3.4.13.20). Catalysed by beta-Ala-His dipeptidase: 128323776.
3-Oxopropanoate <=> beta-Alanine. beta-Alanine + 2-Oxoglutarate <=> 3-Oxopropanoate + L-Glutamate (R00908, EC 2.6.1.19). Catalysed by 4-aminobutyrate aminotransferase / (S)-3-amino-2-methylpropionate transaminase: ABAT.
Propanoyl-CoA <=> (S)-Methylmalonyl-CoA. (S)-Methylmalonyl-CoA <=> Propanoyl-CoA + CO2 (R00923, EC 4.1.1.-). Catalysed by ethylmalonyl-CoA/methylmalonyl-CoA decarboxylase: ECHDC1 (128340517).
Methylmalonate <=> (R)-Methylmalonyl-CoA. Methylmalonate + CoA + ATP <=> (R)-Methylmalonyl-CoA + AMP + Diphosphate (R03383, EC 6.2.1.-). Catalysed by malonyl-CoA/methylmalonyl-CoA synthetase: ACSF3 (128334561).
Propanoyl-CoA <=> 2-Methylacetoacetyl-CoA. Propanoyl-CoA + Acetyl-CoA <=> CoA + 2-Methylacetoacetyl-CoA (R00927, EC 2.3.1.16). Catalysed by acetyl-CoA acyltransferase 2: ACAA2; acetyl-CoA acyltransferase: HADHB; acetyl-CoA acyltransferase 1: ACAA1.
Propanoyl-CoA <=> Enzyme N6-(S-propyldihydrolipoyl)lysine. Propanoyl-CoA + Enzyme N6-(dihydrolipoyl)lysine <=> CoA + Enzyme N6-(S-propyldihydrolipoyl)lysine (R10998, EC 2.3.1.168). Catalysed by 2-oxoisovalerate dehydrogenase E2 component (dihydrolipoyl transacylase): DBT.
2,5-Dichloro-4-oxohex-2-enedioate <=> 2,5-Dichloro-carboxymethylenebut-2-en-4-olide. 2,5-Dichloro-carboxymethylenebut-2-en-4-olide + H2O <=> 2,5-Dichloro-4-oxohex-2-enedioate (R06835, EC 3.1.1.45). Catalysed by carboxymethylenebutenolidase: 128324649, 128325404.
L-Glutamate <=> L-Glutamine. L-Glutamine + H2O <=> L-Glutamate + Ammonia (R00256, EC 3.5.1.2, 6.3.5.5). Catalysed by glutaminase: GLS (128335388), GLS2 (128346318); carbamoyl-phosphate synthase / aspartate carbamoyltransferase / dihydroorotase: CAD.
2-Oxoglutaramate <=> 2-Oxoglutarate. 2-Oxoglutaramate + H2O <=> 2-Oxoglutarate + Ammonia (R00269, EC 3.5.1.3). Catalysed by omega-amidase: NIT2 (128351661).
L-Glutamate <=> (S)-1-Pyrroline-5-carboxylate. (S)-1-Pyrroline-5-carboxylate + NAD+ + 2 H2O <=> L-Glutamate + NADH + H+ (R00707, EC 1.2.1.88). Catalysed by 1-pyrroline-5-carboxylate dehydrogenase: ALDH4A1.
2-Oxoglutarate <=> L-Glutamate. L-Glutamate + NAD+ + H2O <=> 2-Oxoglutarate + Ammonia + NADH + H+ (R00243, EC 1.4.1.3). Catalysed by glutamate dehydrogenase (NAD(P)+): 128343331, GLUD1.
Glycine + 2-Oxoglutarate <=> Glyoxylate + L-Glutamate. Glycine + H2O + Oxygen <=> Glyoxylate + Ammonia + Hydrogen peroxide (R00366, EC 1.4.3.3). Catalysed by D-amino-acid oxidase: DAO (128338098).
Glyoxylate <=> Glycolate. Glycolate + NADP+ <=> Glyoxylate + NADPH + H+ (R00465, EC 1.1.1.79). Catalysed by glyoxylate/hydroxypyruvate reductase: GRHPR.
Glyoxylate <=> (4R)-4-Hydroxy-2-oxoglutarate. (4R)-4-Hydroxy-2-oxoglutarate <=> Pyruvate + Glyoxylate (R00471, EC 4.1.3.16). Catalysed by 4-hydroxy-2-oxoglutarate aldolase: HOGA1 (128352167).
(4R)-4-Hydroxy-2-oxoglutarate <=> L-erythro-4-Hydroxyglutamate. L-erythro-4-Hydroxyglutamate + 2-Oxoglutarate <=> (4R)-4-Hydroxy-2-oxoglutarate + L-Glutamate (R05052, EC 2.6.1.1). Catalysed by aspartate aminotransferase, cytoplasmic: GOT1L1, GOT1; aspartate aminotransferase, mitochondrial: GOT2.
L-erythro-4-Hydroxyglutamate <=> L-1-Pyrroline-3-hydroxy-5-carboxylate. L-1-Pyrroline-3-hydroxy-5-carboxylate + NAD+ + 2 H2O <=> L-erythro-4-Hydroxyglutamate + NADH + H+ (R04444, EC 1.2.1.88). Catalysed by 1-pyrroline-5-carboxylate dehydrogenase: ALDH4A1.
L-erythro-4-Hydroxyglutamate <=> L-1-Pyrroline-3-hydroxy-5-carboxylate. L-1-Pyrroline-3-hydroxy-5-carboxylate + NADP+ + 2 H2O <=> L-erythro-4-Hydroxyglutamate + NADPH + H+ (R04445, EC 1.2.1.88). Catalysed by 1-pyrroline-5-carboxylate dehydrogenase: ALDH4A1.
L-erythro-4-Hydroxyglutamate <=> L-4-Hydroxyglutamate semialdehyde. L-erythro-4-Hydroxyglutamate + NADH + H+ <=> L-4-Hydroxyglutamate semialdehyde + NAD+ + H2O (R05051, EC 1.2.1.88). Catalysed by 1-pyrroline-5-carboxylate dehydrogenase: ALDH4A1.
L-Serine + Glyoxylate <=> Glycine + Hydroxypyruvate. L-Serine + Pyruvate <=> Hydroxypyruvate + L-Alanine (R00585, EC 2.6.1.51). Catalysed by alanine-glyoxylate transaminase / serine-glyoxylate transaminase / serine-pyruvate transaminase: AGXT.
Pyridoxine <=> Pyridoxine phosphate. ATP + Pyridoxine <=> ADP + Pyridoxine phosphate (R01909, EC 2.7.1.35). Catalysed by pyridoxine kinase: PDXK (128349801).
Pyridoxine <=> Pyridoxine phosphate. Pyridoxine + Orthophosphate <=> Pyridoxine phosphate + H2O (R01911, EC 3.1.3.74). Catalysed by pyridoxal phosphate phosphatase PHOSPHO2: PHOSPHO2 (128331631).
Hydroxypyruvate <=> 2-Hydroxy-3-oxopropanoate (R01394, EC 5.3.1.22). Catalysed by hydroxypyruvate isomerase: HYI (128322996).
Glycine <=> L-2-Amino-3-oxobutanoic acid. Acetyl-CoA + Glycine <=> CoA + L-2-Amino-3-oxobutanoic acid (R00371, EC 2.3.1.29). Catalysed by glycine C-acetyltransferase: GCAT (128327263).
Glycine <=> L-Threonine. L-Threonine <=> Glycine + Acetaldehyde (R00751, EC 4.1.2.48). Catalysed by threonine aldolase: 128348149.
L-Threonine <=> L-2-Amino-3-oxobutanoic acid. L-Threonine + NAD+ <=> L-2-Amino-3-oxobutanoic acid + NADH + H+ (R01465, EC 1.1.1.103). Catalysed by threonine 3-dehydrogenase: 128324304.
L-Aspartate <=> N-Acetyl-L-aspartate. Acetyl-CoA + L-Aspartate <=> CoA + N-Acetyl-L-aspartate (R00487, EC 2.3.1.17). Catalysed by aspartate N-acetyltransferase: ASPNAT (128349860).
L-Aspartate <=> N-Acetyl-L-aspartate. N-Acetyl-L-aspartate + H2O <=> Acetate + L-Aspartate (R00488, EC 3.5.1.15). Catalysed by aspartoacylase: ASPA (128335899).
D-Aspartate <=> Oxaloacetate. D-Aspartate + H2O + Oxygen <=> Oxaloacetate + Ammonia + Hydrogen peroxide (R00359, EC 1.4.3.1). Catalysed by D-aspartate oxidase: DDO (128347213).
Acetate <=> Acetyl-CoA. Acetyl-CoA + H2O <=> CoA + Acetate (R00227, EC 3.1.2.1). Catalysed by acetyl-CoA hydrolase: ACOT12 (128346452).
Acetate <=> Acetyl adenylate. ATP + Acetate <=> Diphosphate + Acetyl adenylate (R00316, EC 6.2.1.1). Catalysed by acetyl-CoA synthetase: ACSS1, ACSS2, 128328325.
Acetyl adenylate <=> Acetyl-CoA. Acetyl adenylate + CoA <=> AMP + Acetyl-CoA (R00236, EC 6.2.1.1). Catalysed by acetyl-CoA synthetase: ACSS1, ACSS2, 128328325.
Acetaldehyde <=> Acetate. Acetaldehyde + NAD+ + H2O <=> Acetate + NADH + H+ (R00710, EC 1.2.1.3). Catalysed by aldehyde dehydrogenase (NAD+): ALDH16A1, ALDH3A2, ALDH2; aldehyde dehydrogenase family 9 member A1: ALDH9A1; aldehyde dehydrogenase family 7 member A1: ALDH7A1.
Acetaldehyde <=> Acetate. Acetaldehyde + NADP+ + H2O <=> Acetate + NADPH + H+ (R00711, EC 1.2.1.5). Catalysed by aldehyde dehydrogenase (NAD(P)+): ALDH3B1.
Pyruvate <=> (R)-Lactate. (R)-Lactate + 2 Ferricytochrome c <=> Pyruvate + 2 Ferrocytochrome c + 2 H+ (R00197, EC 1.1.2.4). Catalysed by D-lactate dehydrogenase (cytochrome): LDHD (128334333).
Acetyl phosphate <=> Acetate. Acetyl phosphate + H2O <=> Acetate + Orthophosphate (R00317, EC 3.6.1.7). Catalysed by acylphosphatase: 128337077, ACYP1 (128340619).
Pyruvate <=> Acetyl-CoA. Pyruvate + CoA + NAD+ <=> Acetyl-CoA + CO2 + NADH + H+ (R00209, EC 1.2.1.104). Catalysed by pyruvate dehydrogenase E1 component subunit alpha: PDHA1 (128352416); pyruvate dehydrogenase E1 component subunit beta: PDHB (128341755); dihydrolipoyl dehydrogenase: DLD; pyruvate dehydrogenase E2 component (dihydrolipoyllysine-residue acetyltransferase): DLAT (128333615).
Pyruvate <=> (S)-Lactate. (S)-Lactate + NAD+ <=> Pyruvate + NADH + H+ (R00703, EC 1.1.1.27). Catalysed by L-lactate dehydrogenase: LDHB (128327595), 128341038.
Pyruvate <=> L-Cysteine. L-Cysteine + H2O <=> Hydrogen sulfide + Pyruvate + Ammonia (R00782, EC 4.4.1.1, 4.4.1.13). Catalysed by kynurenine---oxoglutarate transaminase / cysteine-S-conjugate beta-lyase / glutamine---phenylpyruvate transaminase: KYAT3, KYAT1; cystathionine gamma-lyase: CTH.
L-Cystine <=> Thiocysteine. L-Cystine + H2O <=> Pyruvate + Ammonia + Thiocysteine (R02408, EC 4.4.1.1, 4.4.1.13). Catalysed by kynurenine---oxoglutarate transaminase / cysteine-S-conjugate beta-lyase / glutamine---phenylpyruvate transaminase: KYAT3, KYAT1; cystathionine gamma-lyase: CTH.
L-Cysteate <=> 3-Sulfopyruvate. L-Cysteate + 2-Oxoglutarate <=> 3-Sulfopyruvate + L-Glutamate (R02433, EC 2.6.1.1). Catalysed by aspartate aminotransferase, cytoplasmic: GOT1L1, GOT1; aspartate aminotransferase, mitochondrial: GOT2.
Pyruvate <=> Mercaptopyruvate. Mercaptopyruvate + Thioredoxin <=> Hydrogen sulfide + Pyruvate + Thioredoxin disulfide (R03105, EC 2.8.1.2). Catalysed by thiosulfate/3-mercaptopyruvate sulfurtransferase: MPST (128328139), TST (128328140).
Mercaptopyruvate <=> L-Cysteine. L-Cysteine + 2-Oxoglutarate <=> Mercaptopyruvate + L-Glutamate (R00895, EC 2.6.1.3). Catalysed by cysteine transaminase: CISD1 (128349088).
3-Sulfinylpyruvate <=> 3-Sulfino-L-alanine. 3-Sulfino-L-alanine + 2-Oxoglutarate <=> 3-Sulfinylpyruvate + L-Glutamate (R02619, EC 2.6.1.1). Catalysed by aspartate aminotransferase, cytoplasmic: GOT1L1, GOT1; aspartate aminotransferase, mitochondrial: GOT2.
3-Sulfino-L-alanine <=> L-Cysteine. L-Cysteine + Oxygen <=> 3-Sulfino-L-alanine (R00893, EC 1.13.11.20). Catalysed by cysteine dioxygenase: CDO1 (128342794).
L-Cysteine + [Enzyme]-cysteine <=> [Enzyme]-S-sulfanylcysteine. [Enzyme]-cysteine + L-Cysteine <=> [Enzyme]-S-sulfanylcysteine + L-Alanine (R07460, EC 2.8.1.7). Catalysed by cysteine desulfurase: NFS1 (128323823).
3-Sulfino-L-alanine <=> Hypotaurine. 3-Sulfino-L-alanine <=> Hypotaurine + CO2 (R02466, EC 4.1.1.15, 4.1.1.29). Catalysed by glutamate decarboxylase: 128325105, GAD2, GAD1; sulfinoalanine decarboxylase / aspartate 1-decarboxylase: GADL1, CSAD.
Taurine <=> L-Cysteate. L-Cysteate <=> Taurine + CO2 (R01682, EC 4.1.1.15, 4.1.1.29). Catalysed by glutamate decarboxylase: 128325105, GAD2, GAD1; sulfinoalanine decarboxylase / aspartate 1-decarboxylase: GADL1, CSAD.
Hypotaurine <=> Taurine. Hypotaurine + NADPH + H+ + Oxygen <=> Taurine + NADP+ + H2O (R12959, EC 1.8.1.-). Catalysed by dimethylaniline monooxygenase (N-oxide forming) / hypotaurine monooxygenase: 128323068, FMO3 (128323685), 128324803, 128352934, FMO1 (128352935).
Mercaptopyruvate <=> L-Cysteine. L-Cysteine + 2-Oxoglutarate <=> Mercaptopyruvate + Glutamate (R00896, EC 2.6.1.1). Catalysed by aspartate aminotransferase, cytoplasmic: GOT1L1, GOT1; aspartate aminotransferase, mitochondrial: GOT2.
Phosphoenolpyruvate <=> Pyruvate. Nucleoside triphosphate + Pyruvate <=> NDP + Phosphoenolpyruvate (R02320, EC 2.7.1.40). Catalysed by pyruvate kinase: PKM; pyruvate kinase isozymes R/L: PKLR.
Oxaloacetate <=> L-Aspartate. L-Aspartate + H2O + Oxygen <=> Oxaloacetate + Ammonia + Hydrogen peroxide (R00357, EC 1.4.3.2). Catalysed by L-amino-acid oxidase: 128343970, 128343971, 128343972, 128343973, 128344479.
2-Oxoglutarate <=> Succinyl-CoA. 2-Oxoglutarate + CoA + NAD+ <=> Succinyl-CoA + CO2 + NADH + H+ (R08549, EC 1.2.1.105). Catalysed by 2-oxoglutarate dehydrogenase E1 component: OGDH, OGDHL; dihydrolipoyl dehydrogenase: DLD; 2-oxoglutarate dehydrogenase E2 component (dihydrolipoamide succinyltransferase): DLST.
D-Glutamate <=> D-Glutamine. D-Glutamine + H2O <=> D-Glutamate + Ammonia (R01579, EC 3.5.1.2). Catalysed by glutaminase: GLS, GLS2.
D-Glutamate <=> 5-Oxo-D-proline. D-Glutamate <=> 5-Oxo-D-proline + H2O (R01583, EC 4.2.1.48). Catalysed by D-glutamate cyclase: DGLUCY (128334222).
trans,trans-Farnesyl diphosphate <=> Squalene. 2 trans,trans-Farnesyl diphosphate + NADPH + H+ <=> Squalene + 2 Diphosphate + NADP+ (R06223, EC 2.5.1.21). Catalysed by farnesyl-diphosphate farnesyltransferase: FDFT1.
Lanosterol <=> 4,4-Dimethyl-5alpha-cholesta-8,14,24-trien-3beta-ol. Lanosterol + 6 Reduced ferredoxin + 6 H+ + 3 Oxygen <=> 4,4-Dimethyl-5alpha-cholesta-8,14,24-trien-3beta-ol + Formate + 6 Oxidized ferredoxin + 4 H2O (R12323, EC 1.14.15.36). Catalysed by sterol 14alpha-demethylase: 128330079.
Zymosterol <=> 5alpha-Cholesta-7,24-dien-3beta-ol (R04804, EC 5.3.3.5). Catalysed by cholestenol Delta-isomerase: EBP.
Desmosterol <=> Cholesterol. Cholesterol + NADP+ <=> Desmosterol + H+ + NADPH (R01457, EC 1.3.1.72). Catalysed by Delta24-sterol reductase: DHCR24.
7-Dehydrodesmosterol <=> 7-Dehydrocholesterol. 7-Dehydrodesmosterol + NADPH + H+ <=> 7-Dehydrocholesterol + NADP+ (R07507, EC 1.3.1.72). Catalysed by Delta24-sterol reductase: DHCR24.
Lathosterol <=> 5alpha-Cholesta-7,24-dien-3beta-ol. Lathosterol + NADP+ <=> 5alpha-Cholesta-7,24-dien-3beta-ol + NADPH + H+ (R05703, EC 1.3.1.72). Catalysed by Delta24-sterol reductase: DHCR24.
2-Methylpropanoyl-CoA <=> 2-Methylprop-2-enoyl-CoA. 2-Methylpropanoyl-CoA + Acceptor <=> 2-Methylprop-2-enoyl-CoA + Reduced acceptor (R02661, EC 1.3.8.1, 1.3.8.5, 1.3.8.7, 1.3.99.-). Catalysed by butyryl-CoA dehydrogenase: ACADS; acyl-CoA dehydrogenase: ACADM; short-chain 2-methylacyl-CoA dehydrogenase: ACADSB; isobutyryl-CoA dehydrogenase: ACAD8 (128333659).
2-Methylprop-2-enoyl-CoA <=> (S)-3-Hydroxyisobutyryl-CoA. 2-Methylprop-2-enoyl-CoA + H2O <=> (S)-3-Hydroxyisobutyryl-CoA (R04224, EC 4.2.1.17). Catalysed by enoyl-CoA hydratase: ECHS1; enoyl-CoA hydratase / 3-hydroxyacyl-CoA dehydrogenase / 3,2-trans-enoyl-CoA isomerase: EHHADH; enoyl-CoA hydratase / long-chain 3-hydroxyacyl-CoA dehydrogenase: HADHA.
(S)-3-Hydroxyisobutyryl-CoA <=> (S)-3-Hydroxyisobutyrate. (S)-3-Hydroxyisobutyryl-CoA + H2O <=> CoA + (S)-3-Hydroxyisobutyrate (R05064, EC 3.1.2.4). Catalysed by 3-hydroxyisobutyryl-CoA hydrolase: HIBCH.
(S)-3-Hydroxyisobutyrate <=> (S)-Methylmalonate semialdehyde. (S)-3-Hydroxyisobutyrate + NAD+ <=> (S)-Methylmalonate semialdehyde + NADH + H+ (R05066, EC 1.1.1.31). Catalysed by 3-hydroxyisobutyrate dehydrogenase: HIBADH (128331522).
(S)-Methylmalonate semialdehyde <=> Propanoyl-CoA. (S)-Methylmalonate semialdehyde + CoA + NAD+ <=> Propanoyl-CoA + CO2 + NADH + H+ (R00935, EC 1.2.1.27). Catalysed by malonate-semialdehyde dehydrogenase (acetylating) / methylmalonate-semialdehyde dehydrogenase: ALDH6A1.
(S)-Methylmalonate semialdehyde <=> Methylmalonate. (S)-Methylmalonate semialdehyde + NAD+ + H2O <=> Methylmalonate + NADH + H+ (R03869, EC 1.2.1.3). Catalysed by aldehyde dehydrogenase (NAD+): ALDH16A1, ALDH3A2, ALDH2; aldehyde dehydrogenase family 9 member A1: ALDH9A1; aldehyde dehydrogenase family 7 member A1: ALDH7A1.
(S)-Methylmalonate semialdehyde <=> Methylmalonate. Methylmalonate + Hydrogen peroxide <=> (S)-Methylmalonate semialdehyde + Oxygen + H2O (R03871, EC 1.2.3.1). Catalysed by aldehyde oxidase: 128330392, AOX1.
(S)-Methylmalonate semialdehyde <=> L-3-Aminoisobutanoate. L-3-Aminoisobutanoate + 2-Oxoglutarate <=> (S)-Methylmalonate semialdehyde + L-Glutamate (R04188, EC 2.6.1.22). Catalysed by 4-aminobutyrate aminotransferase / (S)-3-amino-2-methylpropionate transaminase: ABAT.
2-Methylpropanoyl-CoA <=> [Dihydrolipoyllysine-residue (2-methylpropanoyl)transferase] S-(2-methylpropanoyl)dihydrolipoyllysine. 2-Methylpropanoyl-CoA + Enzyme N6-(dihydrolipoyl)lysine <=> CoA + [Dihydrolipoyllysine-residue (2-methylpropanoyl)transferase] S-(2-methylpropanoyl)dihydrolipoyllysine (R02662, EC 2.3.1.168). Catalysed by 2-oxoisovalerate dehydrogenase E2 component (dihydrolipoyl transacylase): DBT.
(9Z,12Z,15Z)-Octadecatrienoic acid <=> Phosphatidylcholine. Phosphatidylcholine + H2O <=> 1-Acyl-sn-glycero-3-phosphocholine + (9Z,12Z,15Z)-Octadecatrienoic acid (R07859, EC 3.1.1.4). Catalysed by secretory phospholipase A2: PLA2G12A (128327182), 128334466, PROCA1 (128336168), PLA2G10 (128336791), PLA2G3 (128338027), PLA2G1B (128338040), 128338077, 128338584, 128338610, 128338611, 128338613, 128338730, 128349506, PLA2G12B (128350940); phospholipase B1, membrane-associated: PLB1 (128349645); cytosolic phospholipase A2: PLA2G4A (128324003), 128328891, 128328892, 128331637, PLA2G4F (128332070), 128335058, 128339324, 128339361, 128339410, 128340804, 128340805, 128340806, 128352414, 128352626; HRAS-like suppressor 3: 128336977, 128337061, 128337424, 128346989.
Phosphatidylcholine <=> Phosphatidate. Phosphatidylcholine + H2O <=> Phosphatidate + Choline (R01310, EC 3.1.4.4). Catalysed by phospholipase D1/2: PLD2 (128329042), PLD1 (128350127); phospholipase D3/4: PLD4 (128329105), PLD3 (128333330), 128337198.
Phosphatidylcholine <=> Phosphatidylserine. Phosphatidylcholine + L-Serine <=> Phosphatidylserine + Choline (R07377). Catalysed by phosphatidylserine synthase 1: PTDSS1 (128322364).
(9Z,12Z,15Z)-Octadecatrienoic acid <=> Phosphatidylcholine. Phosphatidylcholine + H2O <=> 2-Acyl-sn-glycero-3-phosphocholine + (9Z,12Z,15Z)-Octadecatrienoic acid (R07860, EC 3.1.1.32). Catalysed by HRAS-like suppressor 3: 128336977, 128337061, 128337424, 128346989.
Phenylpyruvate <=> 2-Hydroxyphenylacetate. Phenylpyruvate + Oxygen <=> 2-Hydroxyphenylacetate + CO2 (R01372, EC 1.13.11.27). Catalysed by 4-hydroxyphenylpyruvate dioxygenase: HPD.
Phenylpyruvate <=> 2-Hydroxy-3-phenylpropenoate (R01378, EC 5.3.2.1). Catalysed by phenylpyruvate tautomerase: MIF (128337795).
L-Phenylalanine <=> Phenylpyruvate. L-Phenylalanine + H2O + Oxygen <=> Phenylpyruvate + Ammonia + Hydrogen peroxide (R00689, EC 1.4.3.2). Catalysed by L-amino-acid oxidase: 128343970, 128343971, 128343972, 128343973, 128344479.
Phenylacetic acid <=> Phenylacetaldehyde. Phenylacetaldehyde + NAD+ + H2O <=> Phenylacetic acid + NADH + H+ (R02536, EC 1.2.1.5). Catalysed by aldehyde dehydrogenase (NAD(P)+): ALDH3B1.
Phenylacetic acid <=> Phenylacetaldehyde. Phenylacetaldehyde + NADP+ + H2O <=> Phenylacetic acid + NADPH + H+ (R02537, EC 1.2.1.5). Catalysed by aldehyde dehydrogenase (NAD(P)+): ALDH3B1.
3-Fumarylpyruvate <=> Fumarate + Pyruvate. 3-Fumarylpyruvate + H2O <=> Fumarate + Pyruvate (R01085, EC 3.7.1.5). Catalysed by acylpyruvate hydrolase: FAHD1 (128336838).
Gentisate aldehyde <=> 2,5-Dihydroxybenzoate. 2,5-Dihydroxybenzoate + Hydrogen peroxide <=> Gentisate aldehyde + Oxygen + H2O (R02657, EC 1.2.3.1). Catalysed by aldehyde oxidase: 128330392, AOX1.
L-Phenylalanine <=> Phenethylamine. L-Phenylalanine <=> Phenethylamine + CO2 (R00699, EC 4.1.1.28). Catalysed by aromatic-L-amino-acid/L-tryptophan decarboxylase: DDC.
L-Phenylalanine <=> L-Tyrosine. Tetrahydrobiopterin + L-Phenylalanine + Oxygen <=> Dihydrobiopterin + L-Tyrosine + H2O (R01795, EC 1.14.16.1). Catalysed by phenylalanine-4-hydroxylase: PAH (128327774).
L-Tyrosine + 3,4-Dihydroxy-L-phenylalanine <=> Dopaquinone. 3,4-Dihydroxy-L-phenylalanine + L-Tyrosine + Oxygen <=> Dopaquinone + 3,4-Dihydroxy-L-phenylalanine + H2O (R02078, EC 1.14.18.1). Catalysed by tyrosinase: TYR.
3-(4-Hydroxyphenyl)pyruvate <=> 2-Hydroxy-3-(4-hydroxyphenyl)propenoate (R03342, EC 5.3.2.1). Catalysed by phenylpyruvate tautomerase: MIF.
4-Hydroxyphenylacetaldehyde <=> 4-Hydroxyphenylacetate. 4-Hydroxyphenylacetaldehyde + NAD+ + H2O <=> 4-Hydroxyphenylacetate + NADH + H+ (R02695, EC 1.2.1.5). Catalysed by aldehyde dehydrogenase (NAD(P)+): ALDH3B1.
4-Hydroxyphenylacetaldehyde <=> 4-Hydroxyphenylacetate. 4-Hydroxyphenylacetaldehyde + NADP+ + H2O <=> 4-Hydroxyphenylacetate + NADPH + H+ (R02697, EC 1.2.1.5). Catalysed by aldehyde dehydrogenase (NAD(P)+): ALDH3B1.
Mandelonitrile <=> Prunasin. Prunasin + H2O <=> Mandelonitrile + D-Glucose (R02558, EC 3.2.1.21). Catalysed by beta-glucosidase: 128333399; beta-glucosidase: 128328211.
Prunasin <=> Amygdalin. Prunasin + D-Glucose <=> Amygdalin + H2O (R02985, EC 3.2.1.21). Catalysed by beta-glucosidase: 128333399; beta-glucosidase: 128328211.
Quercetin <=> Isoquercitrin. Isoquercitrin + H2O <=> Quercetin + beta-D-Glucose (R13065, EC 3.2.1.21). Catalysed by beta-glucosidase: 128333399; beta-glucosidase: 128328211.
4-Coumaryl alcohol <=> p-Hydroxyphenyl lignin (R04007, EC 1.11.1.7). Catalysed by peroxiredoxin 6: PRDX6 (128322546).
Coniferyl alcohol <=> Guaiacyl lignin (R02596, EC 1.11.1.7). Catalysed by peroxiredoxin 6: PRDX6.
Sinapyl alcohol <=> Syringyl lignin (R03919, EC 1.11.1.7). Catalysed by peroxiredoxin 6: PRDX6.
cis-Aconitate <=> Itaconate. cis-Aconitate <=> Itaconate + CO2 (R02243, EC 4.1.1.6). Catalysed by aconitate decarboxylase: 128335601, ACOD1 (128350525).
Citrate <=> beta-Citryl-L-glutamate. ATP + Citrate + L-Glutamate <=> ADP + Orthophosphate + beta-Citryl-L-glutamate (R10677, EC 6.3.1.17). Catalysed by beta-citrylglutamate/N-acetylaspartylglutamate synthase: RIMKLB (128346831).
3-Phospho-D-glyceroyl phosphate <=> 2,3-Bisphospho-D-glycerate (R01662, EC 5.4.2.4). Catalysed by bisphosphoglycerate/phosphoglycerate mutase: BPGM.
2,3-Bisphospho-D-glycerate <=> 3-Phospho-D-glycerate. 2,3-Bisphospho-D-glycerate + Protein histidine <=> 3-Phospho-D-glycerate + Protein N(tau)-phospho-L-histidine (R01516, EC 5.4.2.11). Catalysed by bisphosphoglycerate/phosphoglycerate mutase: BPGM.
2,3-Bisphospho-D-glycerate <=> 2-Phospho-D-glycerate. 2,3-Bisphospho-D-glycerate + H2O <=> 2-Phospho-D-glycerate + Orthophosphate (R09532, EC 3.1.3.80). Catalysed by multiple inositol-polyphosphate phosphatase / 2,3-bisphosphoglycerate 3-phosphatase: MINPP1 (128349689).
D-Ribulose 5-phosphate <=> D-Ribulose. ATP + D-Ribulose <=> ADP + D-Ribulose 5-phosphate (R01526, EC 2.7.1.47). Catalysed by D-ribulokinase: FGGY (128324566).
GTP <=> GMP. GTP + H2O <=> GMP + Diphosphate (R00426, EC 3.6.1.9). Catalysed by ectonucleotide pyrophosphatase/phosphodiesterase family member 1/3: ENPP3, ENPP1.
GMP <=> GDP. GDP + H2O <=> GMP + Orthophosphate (R00328, EC 3.6.1.5, 3.6.1.6). Catalysed by apyrase: ENTPD3, ENTPD8, ENTPD1; ectonucleoside triphosphate diphosphohydrolase 5/6: ENTPD6 (128322402), ENTPD5 (128330718); soluble calcium-activated nucleotidase 1: CANT1 (128347662); ectonucleoside triphosphate diphosphohydrolase 4: ENTPD4 (128333675).
GDP <=> GTP. GTP + H2O <=> GDP + Orthophosphate (R00335, EC 3.6.1.5). Catalysed by apyrase: ENTPD3, ENTPD8, ENTPD1.
Guanosine 3'-diphosphate 5'-triphosphate <=> Guanosine 3',5'-bis(diphosphate). Guanosine 3'-diphosphate 5'-triphosphate + H2O <=> Guanosine 3',5'-bis(diphosphate) + Orthophosphate (R03409, EC 3.6.1.11). Catalysed by exopolyphosphatase: PRUNE1 (128337365).
Guanosine 3',5'-bis(diphosphate) <=> GDP. Guanosine 3',5'-bis(diphosphate) + H2O <=> GDP + Diphosphate (R00336, EC 3.1.7.2). Catalysed by guanosine-3',5'-bis(diphosphate) 3'-pyrophosphohydrolase: HDDC3 (128334908).
GDP <=> GTP. GTP + Pyruvate <=> GDP + Phosphoenolpyruvate (R00430, EC 2.7.1.40). Catalysed by pyruvate kinase: PKM; pyruvate kinase isozymes R/L: PKLR.
GTP <=> 3',5'-Cyclic GMP. GTP <=> 3',5'-Cyclic GMP + Diphosphate (R00434, EC 4.6.1.1, 4.6.1.2). Catalysed by adenylate cyclase 1: ADCY1 (128329145); adenylate cyclase 2: ADCY2 (128322473); adenylate cyclase 3: ADCY3 (128324563); adenylate cyclase 4: ADCY4 (128331787); adenylate cyclase 5: ADCY5 (128322736); adenylate cyclase 6: ADCY6 (128347937); adenylate cyclase 7: ADCY7 (128334274); adenylate cyclase 8: ADCY8 (128322803); adenylate cyclase 9: ADCY9 (128336385); adenylate cyclase 10: ADCY10 (128323483); guanylate cyclase soluble subunit alpha: GUCY1A1 (128327684), GUCY1A2 (128350166); guanylate cyclase soluble subunit beta: GUCY1B1 (128327189), 128336325, 128348839; heat-stable enterotoxin receptor: GUCY2C (128327378); guanylate cyclase 2D/E: GUCY2D (128329660); guanylate cyclase 2F: 128349594; atrial natriuretic peptide receptor 1: NPR1 (128337012); atrial natriuretic peptide receptor 2: NPR2 (128346587), 128347892; guanylate cyclase 2G: 128350597.
3',5'-Cyclic GMP <=> GMP. 3',5'-Cyclic GMP + H2O <=> GMP (R01234, EC 3.1.4.17, 3.1.4.35). Catalysed by cGMP-inhibited 3',5'-cyclic phosphodiesterase B: PDE3B (128339561); dual 3',5'-cyclic-AMP and -GMP phosphodiesterase 11: PDE11A (128333208); calcium/calmodulin-dependent 3',5'-cyclic nucleotide phosphodiesterase: PDE1C (128331559), PDE1A (128333926), 128339717, PDE1B (128344903); rod cGMP-specific 3',5'-cyclic phosphodiesterase subunit beta: PDE6B (128342760); cone cGMP-specific 3',5'-cyclic phosphodiesterase subunit alpha': PDE6C (128351831); retinal rod rhodopsin-sensitive cGMP 3',5'-cyclic phosphodiesterase subunit delta: PDE6D (128351832); retinal rod rhodopsin-sensitive cGMP 3',5'-cyclic phosphodiesterase subunit gamma: PDE6G (128342440); retinal cone rhodopsin-sensitive cGMP 3',5'-cyclic phosphodiesterase subunit gamma: PDE6H (128326274); high affinity cGMP-specific 3',5'-cyclic phosphodiesterase 9: PDE9A (128349706); cGMP-specific 3',5'-cyclic phosphodiesterase: PDE5A (128327696); cGMP-dependent 3',5'-cyclic phosphodiesterase: PDE2A (128350076); cAMP and cAMP-inhibited cGMP 3',5'-cyclic phosphodiesterase 10: PDE10A (128344841); cGMP-inhibited 3',5'-cyclic phosphodiesterase A: PDE3A (128326298).
Guanine <=> GMP. GMP + Diphosphate <=> Guanine + 5-Phospho-alpha-D-ribose 1-diphosphate (R01229, EC 2.4.2.8). Catalysed by hypoxanthine phosphoribosyltransferase: 128334474, HPRT1 (128335488).
Xanthine <=> Xanthosine 5'-phosphate. Xanthosine 5'-phosphate + Diphosphate <=> Xanthine + 5-Phospho-alpha-D-ribose 1-diphosphate (R02142, EC 2.4.2.8). Catalysed by hypoxanthine phosphoribosyltransferase: 128334474, HPRT1.
Xanthosine 5'-phosphate <=> Xanthosine. Xanthosine 5'-phosphate + H2O <=> Xanthosine + Orthophosphate (R02719, EC 3.1.3.5). Catalysed by 5'-nucleotidase: 128326085, NT5C1A, 128333793, NT5M, NT5C1B, NT5C, 128346839, NT5C2; 5'-nucleotidase: NT5E.
Xanthosine <=> Xanthine. Xanthosine + Orthophosphate <=> Xanthine + alpha-D-Ribose 1-phosphate (R02297, EC 2.4.2.1). Catalysed by purine-nucleoside phosphorylase: 128324933, PNP.
1,7-Dimethylxanthine <=> 5-Acetylamino-6-formylamino-3-methyluracil (R07940, EC 2.3.1.5). Catalysed by arylamine N-acetyltransferase: 128334422, 128334521.
1,7-Dimethylxanthine <=> 1,7-Dimethyluric acid. 1,7-Dimethylxanthine + Oxygen + H2O <=> 1,7-Dimethyluric acid + Hydrogen peroxide (R07977, EC 1.17.3.2). Catalysed by xanthine dehydrogenase/oxidase: XDH.
dGTP <=> dGMP. dGTP + H2O <=> dGMP + Diphosphate (R01855, EC 3.6.1.-). Catalysed by XTP/dITP diphosphohydrolase: ITPA (128322755).
Deoxyguanosine <=> dGMP. ATP + Deoxyguanosine <=> ADP + dGMP (R01967, EC 2.7.1.113). Catalysed by deoxycitidine/deoxyadenosine/deoxyguanosine kinase: DCK (128328438), 128344172; deoxyguanosine kinase: DGUOK (128334005).
Deoxyguanosine <=> dGMP. dGMP + H2O <=> Deoxyguanosine + Orthophosphate (R01968, EC 3.1.3.5, 3.1.3.89). Catalysed by 5'-nucleotidase: 128326085, NT5C1A, 128333793, NT5M, NT5C1B, NT5C, 128346839, NT5C2; 5'-deoxynucleotidase: HDDC2 (128340058); 5'-nucleotidase: NT5E.
Deoxyguanosine <=> Guanine. Deoxyguanosine + Orthophosphate <=> Guanine + 2-Deoxy-D-ribose 1-phosphate (R01969, EC 2.4.2.1). Catalysed by purine-nucleoside phosphorylase: 128324933, PNP.
Dihydrofolate <=> Folate. Dihydrofolate + NAD+ <=> Folate + NADH + H+ (R02235, EC 1.5.1.3). Catalysed by dihydrofolate reductase: DHFR.
Folate <=> Tetrahydrofolate. Tetrahydrofolate + 2 NAD+ <=> Folate + 2 NADH + 2 H+ (R00937, EC 1.5.1.3). Catalysed by dihydrofolate reductase: DHFR.
Tetrahydrofolate <=> 10-Formyltetrahydrofolate. 10-Formyltetrahydrofolate + NADP+ + H2O <=> Tetrahydrofolate + CO2 + NADPH + H+ (R00941, EC 1.5.1.6). Catalysed by formyltetrahydrofolate dehydrogenase: ALDH1L2 (128326715).
5,10-Methylenetetrahydrofolate <=> 5-Methyltetrahydrofolate. 5-Methyltetrahydrofolate + NADP+ <=> 5,10-Methylenetetrahydrofolate + NADPH + H+ (R01224, EC 1.5.1.53). Catalysed by methylenetetrahydrofolate reductase (NADPH): MTHFR (128338595).
Tetrahydrofolate <=> Folinic acid. Folinic acid + L-Glutamate <=> Tetrahydrofolate + N-Formyl-L-glutamate (R03189, EC 2.1.2.5). Catalysed by glutamate formiminotransferase / formiminotetrahydrofolate cyclodeaminase: FTCD.
Folinic acid <=> 5,10-Methenyltetrahydrofolate. ATP + Folinic acid + H+ <=> ADP + Orthophosphate + 5,10-Methenyltetrahydrofolate (R02301, EC 6.3.3.2). Catalysed by 5-formyltetrahydrofolate cyclo-ligase: MTHFS (128335126).
5,10-Methenyltetrahydrofolate <=> 5-Formiminotetrahydrofolate. 5-Formiminotetrahydrofolate + H+ <=> 5,10-Methenyltetrahydrofolate + Ammonia (R02302, EC 4.3.1.4). Catalysed by glutamate formiminotransferase / formiminotetrahydrofolate cyclodeaminase: FTCD.
